AGORA2 Escherichia coli KTE101: Vitamin B2 metabolism
Organism: Escherichia coli KTE101
14 reactions and 16 genes.

reaction | equation | compartment | EC | gene rule | PMID
3,4-Dihydroxy-2-butanone-4-phosphate synthase | D-ribulose 5-phosphate(2-) -> 3,4-dihydroxy-2-butanone 4-phosphate + Formate + H+ | cytosol | 4.1.99.12 | 1182700.3.1948_6.peg | -
riboflavin synthase | 4-(1-D-Ribitylamino)-5-aminouracil + 3,4-dihydroxy-2-butanone 4-phosphate -> 6,7-Dimethyl-8-(1-D-ribityl)lumazine + 2 H2O + phosphate | cytosol | 2.5.1.9 | 1182700.3.3781_8.peg | -
riboflavin synthase | 2 6,7-Dimethyl-8-(1-D-ribityl)lumazine -> 4-(1-D-Ribitylamino)-5-aminouracil + Riboflavin | cytosol | 2.5.1.9 | 1182700.3.456_10.peg | -
Riboflavin Kinase | ATP + Riboflavin -> ADP + FMN + H+ | cytosol | 2.7.1.26 | 1182700.3.3408_19_17.peg | -
FMN Adenylyltransferase | ATP + FMN + H+ -> FAD + Diphosphate | cytosol | 2.7.7.2 | 1182700.3.3408_19_17.peg | -
FMN reductase | FMN + H+ + NADH -> Reduced FMN + NAD+ | cytosol | 1.5.1.29 | WP_001028095.1 or A1WM_RS02385 | -
diaminohydroxyphosphoribosylaminopryrimidine deaminase (25drapp) | 2,5-Diamino-6-(ribosylamino)-4-(3H)-pyrimidinone 5-phosphate + H2O + H+ -> 5-Amino-6-(5-phosphoribosylamino)uracil + Ammonium | cytosol | 3.5.4.26 | 1182700.3.3780_2_5.peg | -
5-amino-6-(5-phosphoribosylamino)uracil reductase | 5-Amino-6-(5-phosphoribosylamino)uracil + H+ + NADPH -> 5-Amino-6-(5-phosphoribitylamino)uracil + NADP+ | cytosol | 1.1.1.193 | 1182700.3.3780_2_5.peg | -
pyrimidine phosphatase | 5-Amino-6-(5-phosphoribitylamino)uracil + H2O -> 4-(1-D-Ribitylamino)-5-aminouracil + phosphate | cytosol | 3.1.3.- | - | -
Ferroxidase | 4 Fe2+ + 4 H+ + O2 -> 4 Fe3+ + 2 H2O | cytosol | 1.16.3.1 | A1WM_RS03035 | -
GTP cyclohydrolase II | GTP + 3 H2O -> 2,5-Diamino-6-hydroxy-4-(5-phosphoribosylamino)-pyrimidine + Formate + 2 H+ + Diphosphate | cytosol | 3.5.4.25 | 1182700.3.50.peg | -
diaminohydroxyphosphoribosylaminopyrimidine deaminase | 2,5-Diamino-6-hydroxy-4-(5-phosphoribosylamino)-pyrimidine + H2O + H+ -> 5-Amino-6-(5-phosphoribosylamino)uracil + Ammonium | cytosol | 3.5.4.26 | (A1WM_RS04955 and A1WM_RS04955) or (WP_001295158.1 or A1WM_RS14405) | -
GTP diphosphokinase | ATP + GTP -> AMP + Guanosine 3-diphosphate 5-triphosphate + H+ | cytosol | 2.7.6.5 | A1WM_RS14925 or A1WM_RS10510 | -
5-Nucleotidase (dTMP) | H2O + NMN -> phosphate + N-Ribosylnicotinamide | cytosol | 3.1.3.35, 3.1.3.5, 3.1.3.89 | A1WM_RS04615 or A1WM_RS08440 | -

Genes: 1182700.3.3780_2_5.peg, 1182700.3.1948_6.peg, A1WM_RS04955, WP_001295158.1, A1WM_RS14405, A1WM_RS03035, 1182700.3.3408_19_17.peg, WP_001028095.1, A1WM_RS02385, 1182700.3.50.peg, A1WM_RS14925, A1WM_RS10510, A1WM_RS04615, A1WM_RS08440, 1182700.3.3781_8.peg, 1182700.3.456_10.peg